One subsystem of Male whole body metabolic reconstruction, Harvey. (Digital-Metabolic-Twin-Centre/gpuGEM), a genome-scale metabolic model of Homo sapiens: 47122 reactions and 439 genes (part 142 of 230).
The model file names no subsystems; reactions are grouped by the subsystem or pathway that their identifiers have in BiGG, VMH, KEGG or MetaCyc, so a group may be only a fragment of its pathway.

reaction | equation | compartment | EC | gene rule | PMID
Prostate_GCDCA3Sabc | Prostate_h2o [cytosol] + Prostate_atp [cytosol] + Prostate_gcdca3s [cytosol] → Prostate_h [cytosol] + Prostate_adp [cytosol] + Prostate_pi [cytosol] + Prostate_gcdca3s [extracellular space] | several | - | ABCC3 or ABCC3 or ABCC3 or ABCC4 or ABCC2 or ABCG2 | -
Prostate_GDCA3St | Prostate_hco3 [cytosol] + Prostate_gdca3s [extracellular space] ⇌ Prostate_hco3 [extracellular space] + Prostate_gdca3s [cytosol] | several | - | SLCO1B3 or SLCO1B1 | -
Prostate_GDCA3Sabc | Prostate_h2o [cytosol] + Prostate_atp [cytosol] + Prostate_gdca3s [cytosol] → Prostate_h [cytosol] + Prostate_adp [cytosol] + Prostate_pi [cytosol] + Prostate_gdca3s [extracellular space] | several | - | ABCC3 or ABCC3 or ABCC3 or ABCC4 or ABCC2 or ABCG2 | -
Prostate_GUDCA3St | Prostate_hco3 [cytosol] + Prostate_gudca3s [extracellular space] ⇌ Prostate_hco3 [extracellular space] + Prostate_gudca3s [cytosol] | several | - | SLCO1B3 or SLCO1B1 | -
Prostate_GUDCA3Sabc | Prostate_h2o [cytosol] + Prostate_atp [cytosol] + Prostate_gudca3s [cytosol] → Prostate_h [cytosol] + Prostate_adp [cytosol] + Prostate_pi [cytosol] + Prostate_gudca3s [extracellular space] | several | - | ABCC3 or ABCC3 or ABCC3 or ABCC4 or ABCC2 or ABCG2 | -
Prostate_LCA3St | Prostate_hco3 [cytosol] + Prostate_lca3s [extracellular space] ⇌ Prostate_hco3 [extracellular space] + Prostate_lca3s [cytosol] | several | - | SLCO1B3 or SLCO1B1 | -
Prostate_TCA3St | Prostate_hco3 [cytosol] + Prostate_tca3s [extracellular space] ⇌ Prostate_hco3 [extracellular space] + Prostate_tca3s [cytosol] | several | - | SLCO1B3 or SLCO1B1 | -
Prostate_TCDCA3St | Prostate_hco3 [cytosol] + Prostate_tcdca3s [extracellular space] ⇌ Prostate_hco3 [extracellular space] + Prostate_tcdca3s [cytosol] | several | - | SLCO1B3 or SLCO1B1 | -
Prostate_TDCA3St | Prostate_hco3 [cytosol] + Prostate_tdca3s [extracellular space] ⇌ Prostate_hco3 [extracellular space] + Prostate_tdca3s [cytosol] | several | - | SLCO1B3 or SLCO1B1 | -
Prostate_TUDCA3St | Prostate_hco3 [cytosol] + Prostate_tudca3s [extracellular space] ⇌ Prostate_hco3 [extracellular space] + Prostate_tudca3s [cytosol] | several | - | SLCO1B3 or SLCO1B1 | -
Prostate_UDCA3St | Prostate_hco3 [cytosol] + Prostate_udca3s [extracellular space] ⇌ Prostate_hco3 [extracellular space] + Prostate_udca3s [cytosol] | several | - | SLCO1B3 or SLCO1B1 | -
Prostate_UDCA3Sabc | Prostate_h2o [cytosol] + Prostate_atp [cytosol] + Prostate_udca3s [cytosol] → Prostate_h [cytosol] + Prostate_adp [cytosol] + Prostate_pi [cytosol] + Prostate_udca3s [extracellular space] | several | - | ABCC3 or ABCC3 or ABCC3 or ABCC4 or ABCC2 or ABCG2 | -
Prostate_TUDCA3Sabc | Prostate_h2o [cytosol] + Prostate_atp [cytosol] + Prostate_tudca3s [cytosol] → Prostate_h [cytosol] + Prostate_adp [cytosol] + Prostate_pi [cytosol] + Prostate_tudca3s [extracellular space] | several | - | ABCC3 or ABCC3 or ABCC3 or ABCC4 or ABCC2 or ABCG2 | -
Prostate_TDCA3Sabc | Prostate_h2o [cytosol] + Prostate_atp [cytosol] + Prostate_tdca3s [cytosol] → Prostate_h [cytosol] + Prostate_adp [cytosol] + Prostate_pi [cytosol] + Prostate_tdca3s [extracellular space] | several | - | ABCC3 or ABCC3 or ABCC3 or ABCC4 or ABCC2 or ABCG2 | -
Prostate_TCDCA3Sabc | Prostate_h2o [cytosol] + Prostate_atp [cytosol] + Prostate_tcdca3s [cytosol] → Prostate_h [cytosol] + Prostate_adp [cytosol] + Prostate_pi [cytosol] + Prostate_tcdca3s [extracellular space] | several | - | ABCC3 or ABCC3 or ABCC3 or ABCC4 or ABCC2 or ABCG2 | -
Prostate_TCA3Sabc | Prostate_h2o [cytosol] + Prostate_atp [cytosol] + Prostate_tca3s [cytosol] → Prostate_h [cytosol] + Prostate_adp [cytosol] + Prostate_pi [cytosol] + Prostate_tca3s [extracellular space] | several | - | ABCC3 or ABCC3 or ABCC3 or ABCC4 or ABCC2 or ABCG2 | -
Prostate_LCA3Sabc | Prostate_h2o [cytosol] + Prostate_atp [cytosol] + Prostate_lca3s [cytosol] → Prostate_h [cytosol] + Prostate_adp [cytosol] + Prostate_pi [cytosol] + Prostate_lca3s [extracellular space] | several | - | ABCC3 or ABCC3 or ABCC3 or ABCC4 or ABCC2 or ABCG2 | -
Prostate_r2146 | Prostate_hco3 [cytosol] + Prostate_gthrd [cytosol] + Prostate_HC02194 [extracellular space] → Prostate_hco3 [extracellular space] + Prostate_gthrd [extracellular space] + Prostate_HC02194 [cytosol] | several | - | SLCO1A2 | -
Prostate_HC02194te | Prostate_h2o [cytosol] + Prostate_atp [cytosol] + Prostate_HC02194 [cytosol] → Prostate_h [cytosol] + Prostate_adp [cytosol] + Prostate_pi [cytosol] + Prostate_HC02194 [extracellular space] | several | - | ABCC3 or ABCB11 or ABCC3 or ABCC3 or ABCC2 or ABCC4 | -
Prostate_UDCHOLt2 | 2 Prostate_na1 [extracellular space] + Prostate_HC02194 [extracellular space] → 2 Prostate_na1 [cytosol] + Prostate_HC02194 [cytosol] | several | - | SLC10A1 or SLC10A2 | -
Prostate_SO4tl | Prostate_so4 [compartment l] ⇌ Prostate_so4 [cytosol] | several | - | - | -
Prostate_QULNtr | Prostate_so4 [cytosol] + Prostate_quln [extracellular space] ⇌ Prostate_quln [cytosol] + Prostate_so4 [extracellular space] | several | - | SLC22A6 | -
Prostate_PROSTGI2tr | Prostate_prostgi2 [cytosol] ⇌ Prostate_prostgi2 [endoplasmic reticulum] | several | - | - | -
Prostate_r2341 | Prostate_leuktrC4 [extracellular space] ⇌ Prostate_leuktrC4 [cytosol] | several | - | SLC22A10 | -
Prostate_LEUKTRB4t | Prostate_leuktrB4 [extracellular space] ⇌ Prostate_leuktrB4 [cytosol] | several | - | SLC22A10 | -
Prostate_LEUKTRA4tr | Prostate_leuktrA4 [cytosol] ⇌ Prostate_leuktrA4 [endoplasmic reticulum] | several | - | - | -
Prostate_LEUKTRA4t | Prostate_leuktrA4 [extracellular space] ⇌ Prostate_leuktrA4 [cytosol] | several | - | SLC22A10 | -
Prostate_LEUKTRD4tr | Prostate_leuktrD4 [cytosol] ⇌ Prostate_leuktrD4 [endoplasmic reticulum] | several | - | - | -
Prostate_r2447 | Prostate_na1 [extracellular space] + Prostate_duri [extracellular space] → Prostate_na1 [cytosol] + Prostate_duri [cytosol] | several | - | SLC28A1 or SLC28A3 | -
Prostate_DURIt | Prostate_duri [extracellular space] ⇌ Prostate_duri [cytosol] | several | - | SLC29A2 | -
Prostate_r2449 | Prostate_na1 [extracellular space] + Prostate_din [extracellular space] → Prostate_na1 [cytosol] + Prostate_din [cytosol] | several | - | SLC28A2 or SLC28A3 | -
Prostate_DINt | Prostate_din [extracellular space] ⇌ Prostate_din [cytosol] | several | - | SLC29A2 | -
Prostate_ARGATB0tc | 2 Prostate_na1 [extracellular space] + Prostate_arg_L [extracellular space] + Prostate_cl [extracellular space] → 2 Prostate_na1 [cytosol] + Prostate_arg_L [cytosol] + Prostate_cl [cytosol] | several | - | SLC6A14 | -
Prostate_ASNATB0tc | 2 Prostate_na1 [extracellular space] + Prostate_asn_L [extracellular space] + Prostate_cl [extracellular space] → 2 Prostate_na1 [cytosol] + Prostate_asn_L [cytosol] + Prostate_cl [cytosol] | several | - | SLC6A14 | -
Prostate_ILEATB0tc | 2 Prostate_na1 [extracellular space] + Prostate_cl [extracellular space] + Prostate_ile_L [extracellular space] → 2 Prostate_na1 [cytosol] + Prostate_cl [cytosol] + Prostate_ile_L [cytosol] | several | - | SLC6A14 | -
Prostate_METATB0tc | 2 Prostate_na1 [extracellular space] + Prostate_cl [extracellular space] + Prostate_met_L [extracellular space] → 2 Prostate_na1 [cytosol] + Prostate_met_L [cytosol] + Prostate_cl [cytosol] | several | - | SLC6A14 | -
Prostate_PHEATB0tc | 2 Prostate_na1 [extracellular space] + Prostate_cl [extracellular space] + Prostate_phe_L [extracellular space] → 2 Prostate_na1 [cytosol] + Prostate_cl [cytosol] + Prostate_phe_L [cytosol] | several | - | SLC6A14 | -
Prostate_PROIMINOtc | 2 Prostate_na1 [extracellular space] + Prostate_cl [extracellular space] + Prostate_pro_L [extracellular space] → 2 Prostate_na1 [cytosol] + Prostate_cl [cytosol] + Prostate_pro_L [cytosol] | several | - | SLC6A20 and CLTRN | -
Prostate_ASPPROASCT1 | Prostate_na1 [extracellular space] + Prostate_pro_L [cytosol] + Prostate_asp_L [extracellular space] → Prostate_na1 [cytosol] + Prostate_asp_L [cytosol] + Prostate_pro_L [extracellular space] | several | - | SLC1A4 | -
Prostate_ASPte | Prostate_asp_L [extracellular space] ⇌ Prostate_asp_L [cytosol] | several | - | - | -
Prostate_PROPAT4te | Prostate_pro_L [extracellular space] ⇌ Prostate_pro_L [cytosol] | several | - | SLC36A4 | -
Prostate_SERATB0tc | 2 Prostate_na1 [extracellular space] + Prostate_ser_L [extracellular space] + Prostate_cl [extracellular space] → 2 Prostate_na1 [cytosol] + Prostate_ser_L [cytosol] + Prostate_cl [cytosol] | several | - | SLC6A14 | -
Prostate_THRATB0tc | 2 Prostate_na1 [extracellular space] + Prostate_thr_L [extracellular space] + Prostate_cl [extracellular space] → 2 Prostate_na1 [cytosol] + Prostate_thr_L [cytosol] + Prostate_cl [cytosol] | several | - | SLC6A14 | -
Prostate_TRPATB0tc | 2 Prostate_na1 [extracellular space] + Prostate_cl [extracellular space] + Prostate_trp_L [extracellular space] → 2 Prostate_na1 [cytosol] + Prostate_cl [cytosol] + Prostate_trp_L [cytosol] | several | - | SLC6A14 | -
Prostate_TYRATB0tc | 2 Prostate_na1 [extracellular space] + Prostate_cl [extracellular space] + Prostate_tyr_L [extracellular space] → 2 Prostate_na1 [cytosol] + Prostate_cl [cytosol] + Prostate_tyr_L [cytosol] | several | - | SLC6A14 | -
Prostate_TYRt | Prostate_tyr_L [extracellular space] ⇌ Prostate_tyr_L [cytosol] | several | - | SLC16A10 | -
Prostate_VALATB0tc | 2 Prostate_na1 [extracellular space] + Prostate_cl [extracellular space] + Prostate_val_L [extracellular space] → 2 Prostate_na1 [cytosol] + Prostate_cl [cytosol] + Prostate_val_L [cytosol] | several | - | SLC6A14 | -
Prostate_ADNt5le | 2 Prostate_na1 [extracellular space] + Prostate_adn [extracellular space] → 2 Prostate_na1 [cytosol] + Prostate_adn [cytosol] | several | - | SLC28A3 | -
Prostate_CYTDt5le | 2 Prostate_na1 [extracellular space] + Prostate_cytd [extracellular space] → 2 Prostate_na1 [cytosol] + Prostate_cytd [cytosol] | several | - | SLC28A3 | -
Prostate_GSNt5le | 2 Prostate_na1 [extracellular space] + Prostate_gsn [extracellular space] → 2 Prostate_na1 [cytosol] + Prostate_gsn [cytosol] | several | - | SLC28A3 | -
Prostate_INSt5le | 2 Prostate_na1 [extracellular space] + Prostate_ins [extracellular space] → 2 Prostate_na1 [cytosol] + Prostate_ins [cytosol] | several | - | SLC28A3 | -
Prostate_THMDt5le | 2 Prostate_na1 [extracellular space] + Prostate_thymd [extracellular space] → 2 Prostate_na1 [cytosol] + Prostate_thymd [cytosol] | several | - | SLC28A3 | -
Prostate_URIt5le | 2 Prostate_na1 [extracellular space] + Prostate_uri [extracellular space] → 2 Prostate_na1 [cytosol] + Prostate_uri [cytosol] | several | - | SLC28A3 | -
Prostate_GLNt4 | Prostate_na1 [extracellular space] + Prostate_gln_L [extracellular space] → Prostate_na1 [cytosol] + Prostate_gln_L [cytosol] | several | - | SLC38A1 or SLC6A14 or SLC38A2 or SLC38A4 or (SLC6A19 and CLTRN) or (SLC6A19 and ACE2) | -
Prostate_SELMETHte | Prostate_na1 [extracellular space] + Prostate_selmeth [extracellular space] → Prostate_na1 [cytosol] + Prostate_selmeth [cytosol] | several | - | SLC38A1 or SLC6A14 or SLC38A2 or SLC22A5 or (SLC6A19 and CLTRN) or (SLC6A19 and ACE2) | -
Prostate_SELMETHt2e | Prostate_selmeth [extracellular space] ⇌ Prostate_selmeth [cytosol] | several | - | - | -
Prostate_12DHCHOLt2 | 2 Prostate_na1 [extracellular space] + Prostate_12dhchol [extracellular space] → 2 Prostate_na1 [cytosol] + Prostate_12dhchol [cytosol] | several | - | SLC10A1 or SLC10A2 | -
Prostate_12DHCHOLabc | Prostate_h2o [cytosol] + Prostate_atp [cytosol] + Prostate_12dhchol [cytosol] → Prostate_h [cytosol] + Prostate_adp [cytosol] + Prostate_pi [cytosol] + Prostate_12dhchol [extracellular space] | several | - | ABCC3 or ABCB11 or ABCC3 or ABCC3 or ABCC2 or ABCC4 | -
Prostate_3DHCDCHOLt2 | 2 Prostate_na1 [extracellular space] + Prostate_3dhcdchol [extracellular space] → 2 Prostate_na1 [cytosol] + Prostate_3dhcdchol [cytosol] | several | - | SLC10A1 or SLC10A2 | -
Prostate_3DHCDCHOLabc | Prostate_h2o [cytosol] + Prostate_atp [cytosol] + Prostate_3dhcdchol [cytosol] → Prostate_h [cytosol] + Prostate_adp [cytosol] + Prostate_pi [cytosol] + Prostate_3dhcdchol [extracellular space] | several | - | ABCC3 or ABCB11 or ABCC3 or ABCC3 or ABCC2 or ABCC4 | -
Prostate_3DHCHOLt2 | 2 Prostate_na1 [extracellular space] + Prostate_3dhchol [extracellular space] → 2 Prostate_na1 [cytosol] + Prostate_3dhchol [cytosol] | several | - | SLC10A1 or SLC10A2 | -
Prostate_3DHCHOLabc | Prostate_h2o [cytosol] + Prostate_atp [cytosol] + Prostate_3dhchol [cytosol] → Prostate_h [cytosol] + Prostate_adp [cytosol] + Prostate_pi [cytosol] + Prostate_3dhchol [extracellular space] | several | - | ABCC3 or ABCB11 or ABCC3 or ABCC3 or ABCC2 or ABCC4 | -
Prostate_3DHDCAt2 | 2 Prostate_na1 [extracellular space] + Prostate_3dhdchol [extracellular space] → 2 Prostate_na1 [cytosol] + Prostate_3dhdchol [cytosol] | several | - | SLC10A1 or SLC10A2 | -
Prostate_3DHDCAabc | Prostate_h2o [cytosol] + Prostate_atp [cytosol] + Prostate_3dhdchol [cytosol] → Prostate_h [cytosol] + Prostate_adp [cytosol] + Prostate_pi [cytosol] + Prostate_3dhdchol [extracellular space] | several | - | ABCC3 or ABCB11 or ABCC3 or ABCC3 or ABCC2 | -
Prostate_3DHLCAt2 | 2 Prostate_na1 [extracellular space] + Prostate_3dhlchol [extracellular space] → 2 Prostate_na1 [cytosol] + Prostate_3dhlchol [cytosol] | several | - | SLC10A1 or SLC10A2 | -
Prostate_3DHLCAabc | Prostate_h2o [cytosol] + Prostate_atp [cytosol] + Prostate_3dhlchol [cytosol] → Prostate_h [cytosol] + Prostate_adp [cytosol] + Prostate_pi [cytosol] + Prostate_3dhlchol [extracellular space] | several | - | ABCC3 or ABCB11 or ABCC3 or ABCC3 or ABCC2 | -
Prostate_7DHCDCHOLt2 | 2 Prostate_na1 [extracellular space] + Prostate_7dhcdchol [extracellular space] → 2 Prostate_na1 [cytosol] + Prostate_7dhcdchol [cytosol] | several | - | SLC10A1 or SLC10A2 | -
Prostate_7DHCDCHOLabc | Prostate_h2o [cytosol] + Prostate_atp [cytosol] + Prostate_7dhcdchol [cytosol] → Prostate_h [cytosol] + Prostate_adp [cytosol] + Prostate_pi [cytosol] + Prostate_7dhcdchol [extracellular space] | several | - | ABCC3 or ABCB11 or ABCC3 or ABCC3 or ABCC2 or ABCC4 | -
Prostate_7DHCHOLt2 | 2 Prostate_na1 [extracellular space] + Prostate_7dhchol [extracellular space] → 2 Prostate_na1 [cytosol] + Prostate_7dhchol [cytosol] | several | - | SLC10A1 or SLC10A2 | -
Prostate_7DHCHOLabc | Prostate_h2o [cytosol] + Prostate_atp [cytosol] + Prostate_7dhchol [cytosol] → Prostate_h [cytosol] + Prostate_adp [cytosol] + Prostate_pi [cytosol] + Prostate_7dhchol [extracellular space] | several | - | ABCC3 or ABCB11 or ABCC3 or ABCC3 or ABCC2 or ABCC4 | -
Prostate_COPROSTt2 | 2 Prostate_na1 [extracellular space] + Prostate_coprost [extracellular space] → 2 Prostate_na1 [cytosol] + Prostate_coprost [cytosol] | several | - | SLC10A1 or SLC10A2 | -
Prostate_COPROSTabc | Prostate_h2o [cytosol] + Prostate_atp [cytosol] + Prostate_coprost [cytosol] → Prostate_h [cytosol] + Prostate_adp [cytosol] + Prostate_pi [cytosol] + Prostate_coprost [extracellular space] | several | - | ABCC3 or ABCB11 or ABCC3 or ABCC3 or ABCC2 or ABCC4 | -
Prostate_HYOCHOLt2 | 2 Prostate_na1 [extracellular space] + Prostate_hyochol [extracellular space] → 2 Prostate_na1 [cytosol] + Prostate_hyochol [cytosol] | several | - | SLC10A1 or SLC10A2 | -
Prostate_HYOCHOLabc | Prostate_h2o [cytosol] + Prostate_atp [cytosol] + Prostate_hyochol [cytosol] → Prostate_h [cytosol] + Prostate_adp [cytosol] + Prostate_pi [cytosol] + Prostate_hyochol [extracellular space] | several | - | ABCC3 or ABCB11 or ABCC3 or ABCC3 or ABCC2 | -
Prostate_ICDCHOLt2 | 2 Prostate_na1 [extracellular space] + Prostate_icdchol [extracellular space] → 2 Prostate_na1 [cytosol] + Prostate_icdchol [cytosol] | several | - | SLC10A1 or SLC10A2 | -
Prostate_ICDCHOLabc | Prostate_h2o [cytosol] + Prostate_atp [cytosol] + Prostate_icdchol [cytosol] → Prostate_h [cytosol] + Prostate_adp [cytosol] + Prostate_pi [cytosol] + Prostate_icdchol [extracellular space] | several | - | ABCC3 or ABCB11 or ABCC3 or ABCC3 or ABCC2 or ABCC4 | -
Prostate_ISOCHOLt2 | 2 Prostate_na1 [extracellular space] + Prostate_isochol [extracellular space] → 2 Prostate_na1 [cytosol] + Prostate_isochol [cytosol] | several | - | SLC10A1 or SLC10A2 | -
Prostate_ISOCHOLabc | Prostate_h2o [cytosol] + Prostate_atp [cytosol] + Prostate_isochol [cytosol] → Prostate_h [cytosol] + Prostate_adp [cytosol] + Prostate_pi [cytosol] + Prostate_isochol [extracellular space] | several | - | ABCC3 or ABCB11 or ABCC3 or ABCC3 or ABCC2 or ABCC4 | -
Prostate_TAURCHAe | Prostate_taur [cytosol] → Prostate_taur [extracellular space] | several | - | - | -
Prostate_MLTHFte | Prostate_h [extracellular space] + Prostate_mlthf [extracellular space] → Prostate_h [cytosol] + Prostate_mlthf [cytosol] | several | - | SLC46A1 | -
Prostate_MLTHFte2 | Prostate_oh1 [cytosol] + Prostate_mlthf [extracellular space] ⇌ Prostate_mlthf [cytosol] + Prostate_oh1 [extracellular space] | several | - | SLC19A1 or SLC19A1 | -
Prostate_MLTHFte1 | Prostate_h2o [cytosol] + Prostate_atp [cytosol] + Prostate_mlthf [cytosol] → Prostate_h [cytosol] + Prostate_adp [cytosol] + Prostate_pi [cytosol] + Prostate_mlthf [extracellular space] | several | - | ABCC11 or ABCC1 or ABCC2 or ABCB4 or ABCC4 or ABCC5 or ABCG2 | -
Prostate_MLTHFte3 | Prostate_mlthf [extracellular space] → Prostate_mlthf [cytosol] | several | - | FOLR1 or FOLR2 or FOLR3 | -
Prostate_MLTHFtm | Prostate_mlthf [cytosol] ⇌ Prostate_mlthf [mitochondrion] | several | - | - | -
Prostate_T4HCINNMte | Prostate_T4hcinnm [cytosol] + Prostate_oh1 [extracellular space] ⇌ Prostate_oh1 [cytosol] + Prostate_T4hcinnm [extracellular space] | several | - | SLC22A11 | -
Prostate_5MTHFt2le | Prostate_5mthf [extracellular space] + Prostate_oh1 [cytosol] ⇌ Prostate_5mthf [cytosol] + Prostate_oh1 [extracellular space] | several | - | - | -
Prostate_5MTHFt | Prostate_5mthf [extracellular space] ⇌ Prostate_5mthf [cytosol] | several | - | FOLR1 or FOLR1 or FOLR1 or FOLR1 or FOLR3 or FOLR1 or FOLR1 | -
Prostate_5MTHFt2 | Prostate_h2o [cytosol] + Prostate_5mthf [extracellular space] ⇌ Prostate_h2o [extracellular space] + Prostate_5mthf [cytosol] | several | - | SLC19A1 or SLC19A1 | -
Prostate_THFt2 | Prostate_h2o [cytosol] + Prostate_thf [extracellular space] ⇌ Prostate_h2o [extracellular space] + Prostate_thf [cytosol] | several | - | SLC19A1 or SLC19A1 | -
Prostate_UREAt5 | Prostate_h2o [extracellular space] + Prostate_urea [extracellular space] ⇌ Prostate_h2o [cytosol] + Prostate_urea [cytosol] | several | - | SLC5A1 | -
Prostate_ATPasel | Prostate_h2o [cytosol] + Prostate_atp [cytosol] → Prostate_adp [cytosol] + Prostate_pi [cytosol] + Prostate_h [compartment l] | several | - | ((ATP6V0A4 and ATP6V0B and ATP6V0C and ATP6V0E1 and ATP6V0D2) or (ATP6V0A4 and ATP6V0B and ATP6V0C and ATP6V0E1 and ATP6V0D1) or (ATP6V0B and ATP6V0C and ATP6V0E1 and ATP6V0A1 and ATP6V0D2) or (ATP6V0B and ATP6V0C and ATP6V0E1 and ATP6V0A1 and ATP6V0D1) or (ATP6V0B and ATP6V0C and ATP6V0E1 and ATP6V0A4 and ATP6V0D2) or (ATP6V0B and ATP6V0C and ATP6V0E1 and TCIRG1 and ATP6V0D1) or (ATP6V0B and ATP6V0C and ATP6V0E1 and ATP6V0D2 and ATP6V0A4) or (ATP6V0B and ATP6V0C and ATP6V0E1 and ATP6V0D1 and ATP6V0A2) or (ATP6V0B and ATP6V0C and ATP6V0E1 and TCIRG1 and ATP6V0D2) or (ATP6V0B and ATP6V0C and ATP6V0E1 and ATP6V0A4 and ATP6V0D1) or (ATP6V0B and ATP6V0C and ATP6V0E1 and ATP6V0D2 and ATP6V0A2) or (ATP6V0B and ATP6V0C and ATP6V0E1 and ATP6V0D1 and ATP6V0A4) or (ATP6V0B and ATP6V0C and ATP6V0E1 and TCIRG1 and ATP6V0D2) or (ATP6V0B and ATP6V0C and ATP6V0E1 and TCIRG1 and ATP6V0D1)) and ((ATP6V1D and ATP6V1F and ATP6V1E1 and ATP6V1C2 and ATP6V1A and ATP6V1H and ATP6V1G1 and ATP6V1B2) or (ATP6V1D and ATP6V1F and ATP6V1G3 and ATP6V1C2 and ATP6V1B1 and ATP6V1E2 and ATP6V1H and ATP6V1A) or (ATP6V1D and ATP6V1H and ATP6V1F and ATP6V1G2 and ATP6V1E2 and ATP6V1A and ATP6V1B2 and ATP6V1C1) or (ATP6V1D and ATP6V1F and ATP6V1C2 and ATP6V1G2 and ATP6V1A and ATP6V1E2 and ATP6V1H and ATP6V1B2) or (ATP6V1D and ATP6V1F and ATP6V1G2 and ATP6V1H and ATP6V1E1 and ATP6V1C1 and ATP6V1A and ATP6V1B2) or (ATP6V1D and ATP6V1H and ATP6V1F and ATP6V1G2 and ATP6V1E1 and ATP6V1A and ATP6V1C1 and ATP6V1B2) or (ATP6V1D and ATP6V1H and ATP6V1F and ATP6V1G3 and ATP6V1E1 and ATP6V1B1 and ATP6V1A and ATP6V1C1) or (ATP6V1D and ATP6V1F and ATP6V1C2 and ATP6V1E2 and ATP6V1G3 and ATP6V1H and ATP6V1A and ATP6V1B2) or (ATP6V1D and ATP6V1F and ATP6V1G3 and ATP6V1E1 and ATP6V1B1 and ATP6V1A and ATP6V1H and ATP6V1C1) or (ATP6V1D and ATP6V1F and ATP6V1H and ATP6V1E1 and ATP6V1C2 and ATP6V1G2 and ATP6V1B1 and ATP6V1A) or (ATP6V1D and ATP6V1F and ATP6V1G2 and ATP6V1C1 and ATP6V1A and ATP6V1E2 and ATP6V1H and ATP6V1B2) or (ATP6V1D and ATP6V1H and ATP6V1F and ATP6V1A and ATP6V1E2 and ATP6V1G1 and ATP6V1C1 and ATP6V1B2) or (ATP6V1D and ATP6V1H and ATP6V1F and ATP6V1G2 and ATP6V1C2 and ATP6V1B1 and ATP6V1E2 and ATP6V1A) or (ATP6V1D and ATP6V1F and ATP6V1G2 and ATP6V1B1 and ATP6V1E1 and ATP6V1C1 and ATP6V1A and ATP6V1H) or (ATP6V1D and ATP6V1F and ATP6V1E2 and ATP6V1G3 and ATP6V1H and ATP6V1A and ATP6V1B2 and ATP6V1C1) or (ATP6V1D and ATP6V1H and ATP6V1F and ATP6V1G2 and ATP6V1E2 and ATP6V1C1 and ATP6V1A and ATP6V1B2) or (ATP6V1D and ATP6V1F and ATP6V1H and ATP6V1E1 and ATP6V1B1 and ATP6V1A and ATP6V1G3 and ATP6V1C1) or (ATP6V1D and ATP6V1H and ATP6V1F and ATP6V1G2 and ATP6V1E1 and ATP6V1C1 and ATP6V1B1 and ATP6V1A) or (ATP6V1D and ATP6V1F and ATP6V1E1 and ATP6V1A and ATP6V1H and ATP6V1G3 and ATP6V1C1 and ATP6V1B2) or (ATP6V1D and ATP6V1H and ATP6V1F and ATP6V1G2 and ATP6V1B1 and ATP6V1E2 and ATP6V1C1 and ATP6V1A) or (ATP6V1D and ATP6V1F and ATP6V1G2 and ATP6V1E2 and ATP6V1H and ATP6V1A and ATP6V1B2 and ATP6V1C1) or (ATP6V1D and ATP6V1H and ATP6V1F and ATP6V1B1 and ATP6V1A and ATP6V1E2 and ATP6V1G1 and ATP6V1C1) or (ATP6V1D and ATP6V1H and ATP6V1F and ATP6V1G2 and ATP6V1B1 and ATP6V1E2 and ATP6V1C1 and ATP6V1A) or (ATP6V1D and ATP6V1F and ATP6V1G3 and ATP6V1C2 and ATP6V1B1 and ATP6V1A and ATP6V1E2 and ATP6V1H) or (ATP6V1D and ATP6V1F and ATP6V1C2 and ATP6V1B1 and ATP6V1E2 and ATP6V1G3 and ATP6V1H and ATP6V1A) or (ATP6V1D and ATP6V1F and ATP6V1G2 and ATP6V1B1 and ATP6V1H and ATP6V1E1 and ATP6V1A and ATP6V1C1) or (ATP6V1D and ATP6V1H and ATP6V1F and ATP6V1G3 and ATP6V1E1 and ATP6V1C1 and ATP6V1A and ATP6V1B2) or (ATP6V1D and ATP6V1H and ATP6V1F and ATP6V1G3 and ATP6V1E2 and ATP6V1A and ATP6V1B2 and ATP6V1C1) or (ATP6V1D and ATP6V1F and ATP6V1G3 and ATP6V1E1 and ATP6V1A and ATP6V1H and ATP6V1C1 and ATP6V1B2) or (ATP6V1D and ATP6V1H and ATP6V1F and ATP6V1B1 and ATP6V1E2 and ATP6V1G3 and ATP6V1C1 and ATP6V1A) or (ATP6V1D and ATP6V1F and ATP6V1E2 and ATP6V1G3 and ATP6V1H and ATP6V1C1 and ATP6V1A and ATP6V1B2) or (ATP6V1D and ATP6V1F and ATP6V1C2 and ATP6V1G2 and ATP6V1B1 and ATP6V1E2 and ATP6V1H and ATP6V1A) or (ATP6V1D and ATP6V1H and ATP6V1F and ATP6V1G3 and ATP6V1E1 and ATP6V1C2 and ATP6V1A and ATP6V1B2) or (ATP6V1D and ATP6V1H and ATP6V1F and ATP6V1C2 and ATP6V1A and ATP6V1E2 and ATP6V1G1 and ATP6V1B2) or (ATP6V1D and ATP6V1F and ATP6V1C1 and ATP6V1G2 and ATP6V1A and ATP6V1E2 and ATP6V1H and ATP6V1B2) or (ATP6V1D and ATP6V1F and ATP6V1G3 and ATP6V1B1 and ATP6V1E2 and ATP6V1H and ATP6V1C1 and ATP6V1A) or (ATP6V1D and ATP6V1H and ATP6V1F and ATP6V1E1 and ATP6V1G2 and ATP6V1B1 and ATP6V1A and ATP6V1C1) or (ATP6V1D and ATP6V1F and ATP6V1H and ATP6V1G3 and ATP6V1E1 and ATP6V1C2 and ATP6V1A and ATP6V1B2) or (ATP6V1D and ATP6V1H and ATP6V1F and ATP6V1E1 and ATP6V1C1 and ATP6V1A and ATP6V1G3 and ATP6V1B2) or (ATP6V1D and ATP6V1H and ATP6V1F and ATP6V1G2 and ATP6V1E2 and ATP6V1C1 and ATP6V1A and ATP6V1B2) or (ATP6V1D and ATP6V1F and ATP6V1G2 and ATP6V1H and ATP6V1E1 and ATP6V1A and ATP6V1B2 and ATP6V1C1) or (ATP6V1D and ATP6V1F and ATP6V1G2 and ATP6V1E1 and ATP6V1C1 and ATP6V1A and ATP6V1H and ATP6V1B2) or (ATP6V1D and ATP6V1F and ATP6V1G2 and ATP6V1E2 and ATP6V1H and ATP6V1A and ATP6V1B2 and ATP6V1C1) or (ATP6V1D and ATP6V1F and ATP6V1G3 and ATP6V1E1 and ATP6V1C1 and ATP6V1A and ATP6V1H and ATP6V1B2) or (ATP6V1D and ATP6V1F and ATP6V1G3 and ATP6V1E2 and ATP6V1H and ATP6V1C1 and ATP6V1A and ATP6V1B2) or (ATP6V1D and ATP6V1F and ATP6V1E1 and ATP6V1C1 and ATP6V1A and ATP6V1H and ATP6V1G1 and ATP6V1B2) or (ATP6V1D and ATP6V1F and ATP6V1G2 and ATP6V1B1 and ATP6V1H and ATP6V1E1 and ATP6V1C1 and ATP6V1A) or (ATP6V1D and ATP6V1F and ATP6V1E1 and ATP6V1C2 and ATP6V1A and ATP6V1H and ATP6V1G3 and ATP6V1B2) or (ATP6V1D and ATP6V1H and ATP6V1F and ATP6V1E1 and ATP6V1C2 and ATP6V1A and ATP6V1G1 and ATP6V1B2) or (ATP6V1D and ATP6V1F and ATP6V1G3 and ATP6V1B1 and ATP6V1E2 and ATP6V1H and ATP6V1A and ATP6V1C1) or (ATP6V1D and ATP6V1F and ATP6V1H and ATP6V1G3 and ATP6V1E1 and ATP6V1B1 and ATP6V1A and ATP6V1C1) or (ATP6V1D and ATP6V1F and ATP6V1H and ATP6V1E1 and ATP6V1A and ATP6V1G3 and ATP6V1C1 and ATP6V1B2) or (ATP6V1D and ATP6V1F and ATP6V1A and ATP6V1E2 and ATP6V1H and ATP6V1G1 and ATP6V1C1 and ATP6V1B2) or (ATP6V1D and ATP6V1F and ATP6V1G2 and ATP6V1B1 and ATP6V1E2 and ATP6V1H and ATP6V1C1 and ATP6V1A) or (ATP6V1D and ATP6V1F and ATP6V1H and ATP6V1G3 and ATP6V1E1 and ATP6V1C1 and ATP6V1B1 and ATP6V1A) or (ATP6V1D and ATP6V1H and ATP6V1F and ATP6V1E1 and ATP6V1C2 and ATP6V1G2 and ATP6V1A and ATP6V1B2) or (ATP6V1D and ATP6V1F and ATP6V1G2 and ATP6V1B1 and ATP6V1H and ATP6V1E1 and ATP6V1A and ATP6V1C1) or (ATP6V1D and ATP6V1F and ATP6V1C2 and ATP6V1A and ATP6V1E2 and ATP6V1H and ATP6V1G1 and ATP6V1B2) or (ATP6V1D and ATP6V1H and ATP6V1F and ATP6V1E1 and ATP6V1C1 and ATP6V1A and ATP6V1G1 and ATP6V1B2) or (ATP6V1D and ATP6V1H and ATP6V1F and ATP6V1B1 and ATP6V1G3 and ATP6V1E1 and ATP6V1C1 and ATP6V1A) or (ATP6V1D and ATP6V1H and ATP6V1F and ATP6V1C1 and ATP6V1B1 and ATP6V1A and ATP6V1E2 and ATP6V1G1) or (ATP6V1D and ATP6V1F and ATP6V1E1 and ATP6V1C2 and ATP6V1B1 and ATP6V1A and ATP6V1H and ATP6V1G3) or (ATP6V1D and ATP6V1H and ATP6V1F and ATP6V1G2 and ATP6V1B1 and ATP6V1E2 and ATP6V1A and ATP6V1C1) or (ATP6V1D and ATP6V1H and ATP6V1F and ATP6V1C2 and ATP6V1B1 and ATP6V1A and ATP6V1E2 and ATP6V1G1) or (ATP6V1D and ATP6V1F and ATP6V1H and ATP6V1E1 and ATP6V1C2 and ATP6V1A and ATP6V1G3 and ATP6V1B2) or (ATP6V1D and ATP6V1F and ATP6V1C2 and ATP6V1A and ATP6V1E2 and ATP6V1H and ATP6V1G3 and ATP6V1B2) or (ATP6V1D and ATP6V1F and ATP6V1G2 and ATP6V1H and ATP6V1E1 and ATP6V1A and ATP6V1B2 and ATP6V1C1) or (ATP6V1D and ATP6V1F and ATP6V1G2 and ATP6V1H and ATP6V1E1 and ATP6V1C2 and ATP6V1A and ATP6V1B2) or (ATP6V1D and ATP6V1F and ATP6V1G3 and ATP6V1C2 and ATP6V1A and ATP6V1E2 and ATP6V1H and ATP6V1B2) or (ATP6V1D and ATP6V1F and ATP6V1E1 and ATP6V1C1 and ATP6V1A and ATP6V1H and ATP6V1G3 and ATP6V1B2) or (ATP6V1D and ATP6V1H and ATP6V1F and ATP6V1G3 and ATP6V1B1 and ATP6V1E2 and ATP6V1C1 and ATP6V1A) or (ATP6V1D and ATP6V1F and ATP6V1H and ATP6V1C2 and ATP6V1B1 and ATP6V1A and ATP6V1E2 and ATP6V1G1) or (ATP6V1D and ATP6V1H and ATP6V1F and ATP6V1E2 and ATP6V1G3 and ATP6V1A and ATP6V1B2 and ATP6V1C1) or (ATP6V1D and ATP6V1H and ATP6V1F and ATP6V1C2 and ATP6V1E2 and ATP6V1G3 and ATP6V1A and ATP6V1B2) or (ATP6V1D and ATP6V1F and ATP6V1B1 and ATP6V1G1 and ATP6V1H and ATP6V1E1 and ATP6V1C1 and ATP6V1A) or (ATP6V1D and ATP6V1H and ATP6V1F and ATP6V1E1 and ATP6V1C1 and ATP6V1B1 and ATP6V1A and ATP6V1G1) or (ATP6V1D and ATP6V1F and ATP6V1G2 and ATP6V1B1 and ATP6V1A and ATP6V1E2 and ATP6V1H and ATP6V1C1) or (ATP6V1D and ATP6V1F and ATP6V1H and ATP6V1G3 and ATP6V1E1 and ATP6V1C2 and ATP6V1B1 and ATP6V1A) or (ATP6V1D and ATP6V1F and ATP6V1B1 and ATP6V1G1 and ATP6V1H and ATP6V1E1 and ATP6V1A and ATP6V1C1) or (ATP6V1D and ATP6V1F and ATP6V1G1 and ATP6V1H and ATP6V1E1 and ATP6V1A and ATP6V1B2 and ATP6V1C1) or (ATP6V1D and ATP6V1F and ATP6V1E1 and ATP6V1C2 and ATP6V1B1 and ATP6V1A and ATP6V1H and ATP6V1G1) or (ATP6V1D and ATP6V1H and ATP6V1F and ATP6V1G2 and ATP6V1C2 and ATP6V1E2 and ATP6V1A and ATP6V1B2) or (ATP6V1D and ATP6V1F and ATP6V1E1 and ATP6V1C2 and ATP6V1G2 and ATP6V1B1 and ATP6V1A and ATP6V1H) or (ATP6V1D and ATP6V1F and ATP6V1B1 and ATP6V1E2 and ATP6V1G3 and ATP6V1H and ATP6V1A and ATP6V1C1) or (ATP6V1D and ATP6V1F and ATP6V1B1 and ATP6V1G3 and ATP6V1E1 and ATP6V1C1 and ATP6V1A and ATP6V1H) or (ATP6V1D and ATP6V1H and ATP6V1F and ATP6V1G3 and ATP6V1C2 and ATP6V1B1 and ATP6V1E2 and ATP6V1A) or (ATP6V1D and ATP6V1H and ATP6V1F and ATP6V1E1 and ATP6V1B1 and ATP6V1A and ATP6V1G3 and ATP6V1C1) or (ATP6V1D and ATP6V1H and ATP6V1F and ATP6V1G3 and ATP6V1E2 and ATP6V1C1 and ATP6V1A and ATP6V1B2) or (ATP6V1D and ATP6V1F and ATP6V1E1 and ATP6V1B1 and ATP6V1A and ATP6V1H and ATP6V1G1 and ATP6V1C1) or (ATP6V1D and ATP6V1F and ATP6V1G2 and ATP6V1C2 and ATP6V1B1 and ATP6V1E2 and ATP6V1H and ATP6V1A) or (ATP6V1D and ATP6V1F and ATP6V1H and ATP6V1E1 and ATP6V1C1 and ATP6V1A and ATP6V1G3 and ATP6V1B2) or (ATP6V1D and ATP6V1F and ATP6V1C2 and ATP6V1G2 and ATP6V1E2 and ATP6V1H and ATP6V1A and ATP6V1B2) or (ATP6V1D and ATP6V1F and ATP6V1G2 and ATP6V1B1 and ATP6V1E2 and ATP6V1H and ATP6V1A and ATP6V1C1) or (ATP6V1D and ATP6V1H and ATP6V1F and ATP6V1E1 and ATP6V1A and ATP6V1G1 and ATP6V1C1 and ATP6V1B2) or (ATP6V1D and ATP6V1F and ATP6V1G2 and ATP6V1B1 and ATP6V1A and ATP6V1E2 and ATP6V1H and ATP6V1C1) or (ATP6V1D and ATP6V1F and ATP6V1G2 and ATP6V1B1 and ATP6V1H and ATP6V1E1 and ATP6V1C1 and ATP6V1A) or (ATP6V1D and ATP6V1H and ATP6V1F and ATP6V1G2 and ATP6V1E1 and ATP6V1C1 and ATP6V1A and ATP6V1B2) or (ATP6V1D and ATP6V1F and ATP6V1G2 and ATP6V1H and ATP6V1E1 and ATP6V1C1 and ATP6V1A and ATP6V1B2) or (ATP6V1D and ATP6V1F and ATP6V1G3 and ATP6V1C1 and ATP6V1A and ATP6V1E2 and ATP6V1H and ATP6V1B2) or (ATP6V1D and ATP6V1H and ATP6V1F and ATP6V1G3 and ATP6V1E1 and ATP6V1A and ATP6V1C1 and ATP6V1B2) or (ATP6V1D and ATP6V1F and ATP6V1G2 and ATP6V1C2 and ATP6V1A and ATP6V1E2 and ATP6V1H and ATP6V1B2) or (ATP6V1D and ATP6V1F and ATP6V1G3 and ATP6V1E2 and ATP6V1H and ATP6V1A and ATP6V1B2 and ATP6V1C1) or (ATP6V1D and ATP6V1F and ATP6V1G2 and ATP6V1E1 and ATP6V1A and ATP6V1H and ATP6V1B2 and ATP6V1C1) or (ATP6V1D and ATP6V1F and ATP6V1G2 and ATP6V1B1 and ATP6V1E1 and ATP6V1A and ATP6V1H and ATP6V1C1) or (ATP6V1D and ATP6V1F and ATP6V1H and ATP6V1C2 and ATP6V1A and ATP6V1E2 and ATP6V1G1 and ATP6V1B2) or (ATP6V1D and ATP6V1F and ATP6V1G3 and ATP6V1C1 and ATP6V1B1 and ATP6V1A and ATP6V1E2 and ATP6V1H) or (ATP6V1D and ATP6V1H and ATP6V1F and ATP6V1G2 and ATP6V1B1 and ATP6V1E2 and ATP6V1A and ATP6V1C1) or (ATP6V1D and ATP6V1F and ATP6V1G3 and ATP6V1A and ATP6V1E2 and ATP6V1H and ATP6V1C1 and ATP6V1B2) or (ATP6V1D and ATP6V1F and ATP6V1G3 and ATP6V1E1 and ATP6V1C1 and ATP6V1B1 and ATP6V1A and ATP6V1H) or (ATP6V1D and ATP6V1H and ATP6V1F and ATP6V1G3 and ATP6V1E1 and ATP6V1C2 and ATP6V1B1 and ATP6V1A) or (ATP6V1D and ATP6V1F and ATP6V1H and ATP6V1G3 and ATP6V1E1 and ATP6V1A and ATP6V1C1 and ATP6V1B2) or (ATP6V1D and ATP6V1H and ATP6V1F and ATP6V1G2 and ATP6V1E2 and ATP6V1A and ATP6V1B2 and ATP6V1C1) or (ATP6V1D and ATP6V1F and ATP6V1H and ATP6V1B1 and ATP6V1A and ATP6V1E2 and ATP6V1G1 and ATP6V1C1) or (ATP6V1D and ATP6V1F and ATP6V1H and ATP6V1G3 and ATP6V1E1 and ATP6V1C1 and ATP6V1A and ATP6V1B2) or (ATP6V1D and ATP6V1F and ATP6V1E1 and ATP6V1C2 and ATP6V1G2 and ATP6V1A and ATP6V1H and ATP6V1B2) or (ATP6V1D and ATP6V1F and ATP6V1C1 and ATP6V1G2 and ATP6V1B1 and ATP6V1A and ATP6V1E2 and ATP6V1H) or (ATP6V1D and ATP6V1H and ATP6V1F and ATP6V1G3 and ATP6V1C2 and ATP6V1E2 and ATP6V1A and ATP6V1B2) or (ATP6V1D and ATP6V1F and ATP6V1H and ATP6V1E1 and ATP6V1C2 and ATP6V1B1 and ATP6V1A and ATP6V1G3) or (ATP6V1D and ATP6V1H and ATP6V1F and ATP6V1E1 and ATP6V1C2 and ATP6V1B1 and ATP6V1A and ATP6V1G1) or (ATP6V1D and ATP6V1F and ATP6V1C1 and ATP6V1A and ATP6V1E2 and ATP6V1H and ATP6V1G3 and ATP6V1B2) or (ATP6V1D and ATP6V1F and ATP6V1E1 and ATP6V1A and ATP6V1H and ATP6V1G1 and ATP6V1C1 and ATP6V1B2) or (ATP6V1D and ATP6V1H and ATP6V1F and ATP6V1G2 and ATP6V1E1 and ATP6V1B1 and ATP6V1A and ATP6V1C1) or (ATP6V1D and ATP6V1F and ATP6V1G2 and ATP6V1H and ATP6V1E1 and ATP6V1C2 and ATP6V1B1 and ATP6V1A) or (ATP6V1D and ATP6V1F and ATP6V1C1 and ATP6V1A and ATP6V1E2 and ATP6V1H and ATP6V1G1 and ATP6V1B2) or (ATP6V1D and ATP6V1F and ATP6V1B1 and ATP6V1A and ATP6V1E2 and ATP6V1H and ATP6V1G1 and ATP6V1C1) or (ATP6V1D and ATP6V1F and ATP6V1G2 and ATP6V1E2 and ATP6V1H and ATP6V1C1 and ATP6V1A and ATP6V1B2) or (ATP6V1D and ATP6V1H and ATP6V1F and ATP6V1E1 and ATP6V1C2 and ATP6V1G2 and ATP6V1B1 and ATP6V1A) or (ATP6V1D and ATP6V1H and ATP6V1F and ATP6V1E2 and ATP6V1G3 and ATP6V1C1 and ATP6V1A and ATP6V1B2) or (ATP6V1D and ATP6V1F and ATP6V1E1 and ATP6V1B1 and ATP6V1A and ATP6V1H and ATP6V1G3 and ATP6V1C1) or (ATP6V1D and ATP6V1H and ATP6V1F and ATP6V1C1 and ATP6V1A and ATP6V1E2 and ATP6V1G1 and ATP6V1B2) or (ATP6V1D and ATP6V1F and ATP6V1G2 and ATP6V1E1 and ATP6V1C1 and ATP6V1A and ATP6V1H and ATP6V1B2) or (ATP6V1D and ATP6V1F and ATP6V1G1 and ATP6V1H and ATP6V1E1 and ATP6V1C1 and ATP6V1A and ATP6V1B2) or (ATP6V1D and ATP6V1H and ATP6V1F and ATP6V1E1 and ATP6V1C1 and ATP6V1G2 and ATP6V1B1 and ATP6V1A) or (ATP6V1D and ATP6V1F and ATP6V1G3 and ATP6V1B1 and ATP6V1A and ATP6V1E2 and ATP6V1H and ATP6V1C1) or (ATP6V1D and ATP6V1F and ATP6V1G3 and ATP6V1E1 and ATP6V1C2 and ATP6V1A and ATP6V1H and ATP6V1B2) or (ATP6V1D and ATP6V1F and ATP6V1G2 and ATP6V1A and ATP6V1E2 and ATP6V1H and ATP6V1C1 and ATP6V1B2) or (ATP6V1D and ATP6V1F and ATP6V1G2 and ATP6V1C2 and ATP6V1E2 and ATP6V1H and ATP6V1A and ATP6V1B2) or (ATP6V1D and ATP6V1F and ATP6V1H and ATP6V1C1 and ATP6V1B1 and ATP6V1A and ATP6V1E2 and ATP6V1G1) or (ATP6V1D and ATP6V1H and ATP6V1F and ATP6V1E1 and ATP6V1C2 and ATP6V1A and ATP6V1G3 and ATP6V1B2) or (ATP6V1D and ATP6V1H and ATP6V1F and ATP6V1C2 and ATP6V1G2 and ATP6V1B1 and ATP6V1E2 and ATP6V1A) or (ATP6V1D and ATP6V1F and ATP6V1G2 and ATP6V1E1 and ATP6V1A and ATP6V1H and ATP6V1B2 and ATP6V1C1) or (ATP6V1D and ATP6V1F and ATP6V1G2 and ATP6V1C2 and ATP6V1B1 and ATP6V1A and ATP6V1E2 and ATP6V1H) or (ATP6V1D and ATP6V1F and ATP6V1H and ATP6V1E1 and ATP6V1C2 and ATP6V1A and ATP6V1G1 and ATP6V1B2) or (ATP6V1D and ATP6V1F and ATP6V1C2 and ATP6V1G2 and ATP6V1B1 and ATP6V1A and ATP6V1E2 and ATP6V1H) or (ATP6V1D and ATP6V1H and ATP6V1F and ATP6V1C2 and ATP6V1G2 and ATP6V1E2 and ATP6V1A and ATP6V1B2) or (ATP6V1D and ATP6V1F and ATP6V1B1 and ATP6V1E2 and ATP6V1G3 and ATP6V1H and ATP6V1C1 and ATP6V1A) or (ATP6V1D and ATP6V1F and ATP6V1H and ATP6V1E1 and ATP6V1C2 and ATP6V1G2 and ATP6V1A and ATP6V1B2) or (ATP6V1D and ATP6V1F and ATP6V1G2 and ATP6V1E1 and ATP6V1C2 and ATP6V1B1 and ATP6V1A and ATP6V1H) or (ATP6V1D and ATP6V1H and ATP6V1F and ATP6V1E1 and ATP6V1C1 and ATP6V1G2 and ATP6V1A and ATP6V1B2) or (ATP6V1D and ATP6V1F and ATP6V1H and ATP6V1A and ATP6V1E2 and ATP6V1G1 and ATP6V1C1 and ATP6V1B2) or (ATP6V1D and ATP6V1F and ATP6V1G2 and ATP6V1E2 and ATP6V1H and ATP6V1C1 and ATP6V1A and ATP6V1B2) or (ATP6V1D and ATP6V1F and ATP6V1G2 and ATP6V1B1 and ATP6V1E2 and ATP6V1H and ATP6V1A and ATP6V1C1) or (ATP6V1D and ATP6V1F and ATP6V1G2 and ATP6V1B1 and ATP6V1E2 and ATP6V1H and ATP6V1C1 and ATP6V1A) or (ATP6V1D and ATP6V1F and ATP6V1C1 and ATP6V1B1 and ATP6V1A and ATP6V1E2 and ATP6V1H and ATP6V1G3) or (ATP6V1D and ATP6V1F and ATP6V1G2 and ATP6V1E1 and ATP6V1C2 and ATP6V1A and ATP6V1H and ATP6V1B2) or (ATP6V1D and ATP6V1F and ATP6V1H and ATP6V1C1 and ATP6V1A and ATP6V1E2 and ATP6V1G1 and ATP6V1B2) or (ATP6V1D and ATP6V1F and ATP6V1G3 and ATP6V1C2 and ATP6V1E2 and ATP6V1H and ATP6V1A and ATP6V1B2) or (ATP6V1D and ATP6V1F and ATP6V1C1 and ATP6V1B1 and ATP6V1A and ATP6V1E2 and ATP6V1H and ATP6V1G1) or (ATP6V1D and ATP6V1F and ATP6V1E1 and ATP6V1C1 and ATP6V1B1 and ATP6V1A and ATP6V1H and ATP6V1G1) or (ATP6V1D and ATP6V1H and ATP6V1F and ATP6V1G2 and ATP6V1E1 and ATP6V1C2 and ATP6V1B1 and ATP6V1A) or (ATP6V1D and ATP6V1F and ATP6V1C2 and ATP6V1B1 and ATP6V1A and ATP6V1E2 and ATP6V1H and ATP6V1G1) or (ATP6V1D and ATP6V1F and ATP6V1G3 and ATP6V1E1 and ATP6V1C2 and ATP6V1B1 and ATP6V1A and ATP6V1H) or (ATP6V1D and ATP6V1F and ATP6V1G2 and ATP6V1B1 and ATP6V1E1 and ATP6V1A and ATP6V1H and ATP6V1C1) or (ATP6V1D and ATP6V1H and ATP6V1F and ATP6V1E1 and ATP6V1G2 and ATP6V1A and ATP6V1C1 and ATP6V1B2) or (ATP6V1D and ATP6V1H and ATP6V1F and ATP6V1B1 and ATP6V1E2 and ATP6V1G3 and ATP6V1A and ATP6V1C1) or (ATP6V1D and ATP6V1F and ATP6V1G2 and ATP6V1A and ATP6V1E2 and ATP6V1H and ATP6V1C1 and ATP6V1B2) or (ATP6V1D and ATP6V1H and ATP6V1F and ATP6V1C2 and ATP6V1B1 and ATP6V1E2 and ATP6V1G3 and ATP6V1A) or (ATP6V1D and ATP6V1H and ATP6V1F and ATP6V1G3 and ATP6V1B1 and ATP6V1E2 and ATP6V1A and ATP6V1C1) or (ATP6V1D and ATP6V1F and ATP6V1A and ATP6V1E2 and ATP6V1H and ATP6V1G3 and ATP6V1C1 and ATP6V1B2) or (ATP6V1D and ATP6V1F and ATP6V1G2 and ATP6V1C1 and ATP6V1B1 and ATP6V1A and ATP6V1E2 and ATP6V1H) or (ATP6V1D and ATP6V1H and ATP6V1F and ATP6V1E1 and ATP6V1C2 and ATP6V1B1 and ATP6V1A and ATP6V1G3) or (ATP6V1D and ATP6V1H and ATP6V1F and ATP6V1E1 and ATP6V1B1 and ATP6V1A and ATP6V1G1 and ATP6V1C1) or (ATP6V1D and ATP6V1H and ATP6V1F and ATP6V1E1 and ATP6V1A and ATP6V1G3 and ATP6V1C1 and ATP6V1B2) or (ATP6V1D and ATP6V1F and ATP6V1H and ATP6V1E1 and ATP6V1C2 and ATP6V1B1 and ATP6V1A and ATP6V1G1) or (ATP6V1D and ATP6V1F and ATP6V1B1 and ATP6V1A and ATP6V1E2 and ATP6V1H and ATP6V1G3 and ATP6V1C1) or (ATP6V1D and ATP6V1F and ATP6V1C2 and ATP6V1B1 and ATP6V1A and ATP6V1E2 and ATP6V1H and ATP6V1G3) or (ATP6V1D and ATP6V1H and ATP6V1F and ATP6V1G3 and ATP6V1E1 and ATP6V1C1 and ATP6V1B1 and ATP6V1A) or (ATP6V1D and ATP6V1F and ATP6V1G2 and ATP6V1B1 and ATP6V1E1 and ATP6V1C1 and ATP6V1A and ATP6V1H) or (ATP6V1D and ATP6V1H and ATP6V1F and ATP6V1G2 and ATP6V1E1 and ATP6V1C2 and ATP6V1A and ATP6V1B2) or (ATP6V1D and ATP6V1F and ATP6V1B1 and ATP6V1G3 and ATP6V1H and ATP6V1E1 and ATP6V1C1 and ATP6V1A)) | -
Prostate_ESTRONEGLCt | Prostate_h2o [cytosol] + Prostate_atp [cytosol] + Prostate_estroneglc [cytosol] → Prostate_h [cytosol] + Prostate_adp [cytosol] + Prostate_pi [cytosol] + Prostate_estroneglc [extracellular space] | several | - | ABCC3 or ABCC3 or ABCC3 | -

Subsystem: Transport